Transport, Inner Membrane in Turicimonas muris YL45
Subsystem of EMBL GEMs Turicimonas muris YL45, a genome-scale metabolic model of Turicimonas muris YL45. It holds 137 reactions and 48 genes.
The model file names no subsystems; reactions are grouped by the subsystem or pathway that their identifiers have in BiGG, VMH, KEGG or MetaCyc, so a group may be only a fragment of its pathway.

1. 1,2 diacylglycerol transport via flipping (periplasm to cytoplasm, n-C16:1) (12DGR161tipp)
   1,2-Diacyl-sn-glycerol (dihexadec-9-enoyl, n-C16:1) [periplasm] → 1,2-Diacyl-sn-glycerol (dihexadec-9-enoyl, n-C16:1) [cytosol]

2. 1,2 diacylglycerol transport via flipping (periplasm to cytoplasm, n-C18:1) (12DGR181tipp)
   1,2-Diacyl-sn-glycerol (dioctadec-11-enoyl, n-C18:1) [periplasm] → 1,2-Diacyl-sn-glycerol (dioctadec-11-enoyl, n-C18:1) [cytosol]

3. 2-Acyl-sn-glycero-3-phosphatidate (n-C12:0) transporter via facilitated diffusion (periplasm) (2AGPA120tipp)
   2-dodecanoyl-sn-glycerol 3-phosphate [periplasm] → 2-dodecanoyl-sn-glycerol 3-phosphate [cytosol]
   Genes: lplT

4. 2-Acyl-sn-glycero-3-phosphatidate (n-C14:0) transporter via facilitated diffusion (periplasm) (2AGPA140tipp)
   2-tetradecanoyl-sn-glycerol 3-phosphate [periplasm] → 2-tetradecanoyl-sn-glycerol 3-phosphate [cytosol]
   Genes: lplT

5. 2-Acyl-sn-glycero-3-phosphatidate (n-C14:1) transporter via facilitated diffusion (periplasm) (2AGPA141tipp)
   2-tetradec-7-enoyl-sn-glycerol 3-phosphate [periplasm] → 2-tetradec-7-enoyl-sn-glycerol 3-phosphate [cytosol]
   Genes: lplT

6. 2-Acyl-sn-glycero-3-phosphatidate (n-C16:0) transporter via facilitated diffusion (periplasm) (2AGPA160tipp)
   2-hexadecanoyl-sn-glycerol 3-phosphate [periplasm] → 2-hexadecanoyl-sn-glycerol 3-phosphate [cytosol]
   Genes: lplT

7. 2-Acyl-sn-glycero-3-phosphatidate (n-C16:1) transporter via facilitated diffusion (periplasm) (2AGPA161tipp)
   2-hexadec-9-enoyl-sn-glycerol 3-phosphate [periplasm] → 2-hexadec-9-enoyl-sn-glycerol 3-phosphate [cytosol]
   Genes: lplT

8. 2-Acyl-sn-glycero-3-phosphatidate (n-C18:0) transporter via facilitated diffusion (periplasm) (2AGPA180tipp)
   2-octadecanoyl-sn-glycerol 3-phosphate [periplasm] → 2-octadecanoyl-sn-glycerol 3-phosphate [cytosol]
   Genes: lplT

9. 2-Acyl-sn-glycero-3-phosphatidate (n-C18:1) transporter via facilitated diffusion (periplasm) (2AGPA181tipp)
   2-octadec-11-enoyl-sn-glycerol 3-phosphate [periplasm] → 2-octadec-11-enoyl-sn-glycerol 3-phosphate [cytosol]
   Genes: lplT

10. 2-Acyl-sn-glycero-3-phosphoethanolamine (n-C12:0) transporter via facilitated diffusion (periplasm) (2AGPE120tipp)
   2-Acyl-sn-glycero-3-phosphoethanolamine (n-C12:0) [periplasm] → 2-Acyl-sn-glycero-3-phosphoethanolamine (n-C12:0) [cytosol]
   Genes: lplT

11. 2-Acyl-sn-glycero-3-phosphoethanolamine (n-C14:0) transporter via facilitated diffusion (periplasm) (2AGPE140tipp)
   2-Acyl-sn-glycero-3-phosphoethanolamine (n-C14:0) [periplasm] → 2-Acyl-sn-glycero-3-phosphoethanolamine (n-C14:0) [cytosol]
   Genes: lplT

12. 2-Acyl-sn-glycero-3-phosphoethanolamine (n-C14:1) transporter via facilitated diffusion (periplasm) (2AGPE141tipp)
   2-Acyl-sn-glycero-3-phosphoethanolamine (n-C14:1) [periplasm] → 2-Acyl-sn-glycero-3-phosphoethanolamine (n-C14:1) [cytosol]
   Genes: lplT

13. 2-Acyl-sn-glycero-3-phosphoethanolamine (n-C16:0) transporter via facilitated diffusion (periplasm) (2AGPE160tipp)
   2-Acyl-sn-glycero-3-phosphoethanolamine (n-C16:0) [periplasm] → 2-Acyl-sn-glycero-3-phosphoethanolamine (n-C16:0) [cytosol]
   Genes: lplT

14. 2-Acyl-sn-glycero-3-phosphoethanolamine (n-C16:1) transporter via facilitated diffusion (periplasm) (2AGPE161tipp)
   2-Acyl-sn-glycero-3-phosphoethanolamine (n-C16:1) [periplasm] → 2-Acyl-sn-glycero-3-phosphoethanolamine (n-C16:1) [cytosol]
   Genes: lplT

15. 2-Acyl-sn-glycero-3-phosphoethanolamine (n-C18:0) transporter via facilitated diffusion (periplasm) (2AGPE180tipp)
   2-Acyl-sn-glycero-3-phosphoethanolamine (n-C18:0) [periplasm] → 2-Acyl-sn-glycero-3-phosphoethanolamine (n-C18:0) [cytosol]
   Genes: lplT

16. 2-Acyl-sn-glycero-3-phosphoethanolamine (n-C18:1) transporter via facilitated diffusion (periplasm) (2AGPE181tipp)
   2-Acyl-sn-glycero-3-phosphoethanolamine (n-C18:1) [periplasm] → 2-Acyl-sn-glycero-3-phosphoethanolamine (n-C18:1) [cytosol]
   Genes: lplT

17. 2-Acyl-sn-glycero-3-phosphoglycerol (n-C12:0) transporter via facilitated diffusion (periplasm) (2AGPG120tipp)
   2-Acyl-sn-glycero-3-phosphoglycerol (n-C12:0) [periplasm] → 2-Acyl-sn-glycero-3-phosphoglycerol (n-C12:0) [cytosol]
   Genes: lplT

18. 2-Acyl-sn-glycero-3-phosphoglycerol (n-C14:0) transporter via facilitated diffusion (periplasm) (2AGPG140tipp)
   2-Acyl-sn-glycero-3-phosphoglycerol (n-C14:0) [periplasm] → 2-Acyl-sn-glycero-3-phosphoglycerol (n-C14:0) [cytosol]
   Genes: lplT

19. 2-Acyl-sn-glycero-3-phosphoglycerol (n-C14:1) transporter via facilitated diffusion (periplasm) (2AGPG141tipp)
   2-Acyl-sn-glycero-3-phosphoglycerol (n-C14:1) [periplasm] → 2-Acyl-sn-glycero-3-phosphoglycerol (n-C14:1) [cytosol]
   Genes: lplT

20. 2-Acyl-sn-glycero-3-phosphoglycerol (n-C16:0) transporter via facilitated diffusion (periplasm) (2AGPG160tipp)
   2-Acyl-sn-glycero-3-phosphoglycerol (n-C16:0) [periplasm] → 2-Acyl-sn-glycero-3-phosphoglycerol (n-C16:0) [cytosol]
   Genes: lplT

21. 2-Acyl-sn-glycero-3-phosphoglycerol (n-C16:1) transporter via facilitated diffusion (periplasm) (2AGPG161tipp)
   2-Acyl-sn-glycero-3-phosphoglycerol (n-C16:1) [periplasm] → 2-Acyl-sn-glycero-3-phosphoglycerol (n-C16:1) [cytosol]
   Genes: lplT

22. 2-Acyl-sn-glycero-3-phosphoglycerol (n-C18:0) transporter via facilitated diffusion (periplasm) (2AGPG180tipp)
   2-Acyl-sn-glycero-3-phosphoglycerol (n-C18:0) [periplasm] → 2-Acyl-sn-glycero-3-phosphoglycerol (n-C18:0) [cytosol]
   Genes: lplT

23. 2-Acyl-sn-glycero-3-phosphoglycerol (n-C18:1) transporter via facilitated diffusion (periplasm) (2AGPG181tipp)
   2-Acyl-sn-glycero-3-phosphoglycerol (n-C18:1) [periplasm] → 2-Acyl-sn-glycero-3-phosphoglycerol (n-C18:1) [cytosol]
   Genes: lplT

24. 4 hydroxyphenylacetate transport in via proton symport periplasm (4HOXPACt2pp)
   H+ [periplasm] + 4-Hydroxyphenylacetate [periplasm] → H+ [cytosol] + 4-Hydroxyphenylacetate [cytosol]
   Genes: I5Q81_RS07920

25. Acetate reversible transport via proton symport (periplasm) (ACt2rpp)
   Acetate [periplasm] + H+ [periplasm] ⇌ Acetate [cytosol] + H+ [cytosol]
   Genes: I5Q81_RS07645

26. Adenine transport via proton symport (reversible) (periplasm) (ADEt2rpp)
   Adenine [periplasm] + H+ [periplasm] ⇌ Adenine [cytosol] + H+ [cytosol]
   Genes: I5Q81_RS05510

27. D-alanyl-D-alanine (DalaDala) transport via ABC system (periplasm) (ALAALAabcpp)
   ATP [cytosol] + H2O [cytosol] + D-Alanyl-D-alanine [periplasm] → ADP [cytosol] + D-Alanyl-D-alanine [cytosol] + H+ [cytosol] + Phosphate [cytosol]

28. L-asparagine reversible transport via proton symport (periplasm) (ASNt2rpp)
   L-Asparagine [periplasm] + H+ [periplasm] ⇌ L-Asparagine [cytosol] + H+ [cytosol]

29. L-aspartate transport via ABC system (periplasm) (ASPabcpp), EC 3.6.3.21
   ATP [cytosol] + H2O [cytosol] + L-Aspartate [periplasm] → ADP [cytosol] + L-Aspartate [cytosol] + H+ [cytosol] + Phosphate [cytosol]
   Genes: I5Q81_RS06010 and I5Q81_RS06015 and I5Q81_RS06020 and I5Q81_RS02715

30. Aspartate transport via proton symport (2 H) (periplasm) (ASPt2_2pp)
   L-Aspartate [periplasm] + 2 H+ [periplasm] → L-Aspartate [cytosol] + 2 H+ [cytosol]
   Genes: I5Q81_RS07645

31. L-asparate transport via proton symport (3 H) (periplasm) (ASPt2_3pp)
   L-Aspartate [periplasm] + 3 H+ [periplasm] → L-Aspartate [cytosol] + 3 H+ [cytosol]
   Genes: I5Q81_RS00375 or I5Q81_RS03885 or I5Q81_RS06680 or WP_066595618.1

32. L-aspartate transport in via proton symport (periplasm) (ASPt2pp)
   L-Aspartate [periplasm] + H+ [periplasm] → L-Aspartate [cytosol] + H+ [cytosol]
   Genes: WP_089275762.1

33. Butyrate transport via proton symport, reversible (periplasm) (BUTt2rpp)
   Butyrate (n-C4:0) [periplasm] + H+ [periplasm] ⇌ Butyrate (n-C4:0) [cytosol] + H+ [cytosol]

34. Benzoate transport in via proton symport (periplasm) (BZt1pp)
   H+ [periplasm] + Benzoate [periplasm] → H+ [cytosol] + Benzoate [cytosol]
   Genes: I5Q81_RS07645

35. CO2 transporter via diffusion (periplasm) (CO2tpp)
   CO2 [periplasm] ⇌ CO2 [cytosol]
   Genes: none (spontaneous)

36. D-alanine transport in via proton symport (periplasm) (DALAt2pp)
   D-Alanine [periplasm] + H+ [periplasm] → D-Alanine [cytosol] + H+ [cytosol]

37. Ethanol reversible transport via diffusion (periplasm) (ETOHtrpp)
   Ethanol [periplasm] ⇌ Ethanol [cytosol]
   Genes: none (spontaneous)

38. Iron (II) transport via ABC system (GTP) (periplasm) (FE2Gabcpp)
   GTP [cytosol] + H2O [cytosol] + Fe2+ [periplasm] → Fe2+ [cytosol] + GDP [cytosol] + H+ [cytosol] + Phosphate [cytosol]
   Genes: ychF

39. Iron (III) transport via ABC system (GTP) (periplasm) (FE3Gabcpp)
   GTP [cytosol] + H2O [cytosol] + Fe3+ [periplasm] → Fe3+ [cytosol] + GDP [cytosol] + H+ [cytosol] + Phosphate [cytosol]
   Genes: ychF

40. Fumarate transport via proton symport (2 H) (periplasm) (FUMt2_2pp)
   Fumarate [periplasm] + 2 H+ [periplasm] → Fumarate [cytosol] + 2 H+ [cytosol]
   Genes: I5Q81_RS07645

41. Succinate:fumarate antiporter (periplasm) (SUCFUMtpp)
   Succinate [cytosol] + Fumarate [periplasm] ⇌ Fumarate [cytosol] + Succinate [periplasm]
   Genes: dcuC or I5Q81_RS00375 or I5Q81_RS03885 or I5Q81_RS06680 or WP_066595618.1

42. Succinate transport via proton symport (2 H) (periplasm) (SUCCt2_2pp)
   2 H+ [periplasm] + Succinate [periplasm] → 2 H+ [cytosol] + Succinate [cytosol]
   Genes: I5Q81_RS07645

43. Citrate transport via succinate antiport (periplasm) (CITt7pp)
   Succinate [cytosol] + Citrate [periplasm] → Citrate [cytosol] + Succinate [periplasm]
   Genes: I5Q81_RS03335

44. Citrate transport out via proton antiport (periplasm) (CITt3pp)
   Citrate [cytosol] + H+ [periplasm] → H+ [cytosol] + Citrate [periplasm]

45. Succintate transport via proton symport (3 H) (periplasm) (SUCCt2_3pp)
   3 H+ [periplasm] + Succinate [periplasm] → 3 H+ [cytosol] + Succinate [cytosol]
   Genes: I5Q81_RS00375 or I5Q81_RS03885 or I5Q81_RS06680 or WP_066595618.1

46. Succinate transport out via proton antiport (periplasm) (SUCCt3pp)
   Succinate [cytosol] + H+ [periplasm] → H+ [cytosol] + Succinate [periplasm]

47. Fumarate transport via proton symport (3 H) (periplasm) (FUMt2_3pp)
   Fumarate [periplasm] + 3 H+ [periplasm] → Fumarate [cytosol] + 3 H+ [cytosol]
   Genes: dcuC or I5Q81_RS00375 or I5Q81_RS03885 or I5Q81_RS06680 or WP_066595618.1

48. D-galactose transport in via proton symport (periplasm) (GALt2pp)
   D-Galactose [periplasm] + H+ [periplasm] → D-Galactose [cytosol] + H+ [cytosol]

49. D-glucuronate transport via proton symport, reversible (periplasm) (GLCURt2rpp)
   D-Glucuronate [periplasm] + H+ [periplasm] ⇌ D-Glucuronate [cytosol] + H+ [cytosol]

50. L-glutamine transport via ABC system (periplasm) (GLNabcpp), EC 3.6.3.21
   ATP [cytosol] + H2O [cytosol] + L-Glutamine [periplasm] → ADP [cytosol] + L-Glutamine [cytosol] + H+ [cytosol] + Phosphate [cytosol]
   Genes: (I5Q81_RS03495 and I5Q81_RS02710) or (I5Q81_RS02705 and I5Q81_RS03495 and I5Q81_RS02710)

51. L-glutamate transport via ABC system (periplasm) (GLUabcpp), EC 3.6.3.21
   ATP [cytosol] + H2O [cytosol] + L-Glutamate [periplasm] → ADP [cytosol] + L-Glutamate [cytosol] + H+ [cytosol] + Phosphate [cytosol]
   Genes: I5Q81_RS06010 and I5Q81_RS06015 and I5Q81_RS06020 and I5Q81_RS02715

52. 4-aminobutyrate/glutamate antiport (periplasm) (GLUABUTt7pp)
   4-Aminobutanoate [cytosol] + L-Glutamate [periplasm] ⇌ L-Glutamate [cytosol] + 4-Aminobutanoate [periplasm]
   Genes: WP_066595965.1

53. 4-aminobutyrate transport in via proton symport (periplasm) (ABUTt2pp)
   4-Aminobutanoate [periplasm] + H+ [periplasm] → 4-Aminobutanoate [cytosol] + H+ [cytosol]

54. L-glutamate transport via proton symport, reversible (periplasm) (GLUt2rpp)
   L-Glutamate [periplasm] + H+ [periplasm] ⇌ L-Glutamate [cytosol] + H+ [cytosol]
   Genes: WP_089275762.1

55. Na+/glutamate symport (periplasm) (GLUt4pp)
   L-Glutamate [periplasm] + Sodium [periplasm] → L-Glutamate [cytosol] + Sodium [cytosol]
   Genes: gltS

56. Glycerol transport via channel (periplasm) (GLYCtpp)
   Glycerol [cytosol] ⇌ Glycerol [periplasm]
   Genes: none (spontaneous)

57. Guanine transport in via proton symport (periplasm) (GUAt2pp)
   Guanine [periplasm] + H+ [periplasm] → Guanine [cytosol] + H+ [cytosol]
   Genes: I5Q81_RS05510

58. H2O transport via diffusion (periplasm) (H2Otpp)
   H2O [periplasm] ⇌ H2O [cytosol]
   Genes: none (spontaneous)

59. Hydrogen transport diffusion (periplasm) (H2tpp)
   H2 [periplasm] ⇌ H2 [cytosol]
   Genes: none (spontaneous)

60. Hexanoate transport via proton symport, reversible (periplasm) (HEXt2rpp)
   H+ [periplasm] + Hexanoate (n-C6:0) [periplasm] ⇌ H+ [cytosol] + Hexanoate (n-C6:0) [cytosol]

61. L-histidine transport via ABC system (periplasm) (HISabcpp), EC 3.6.3.21
   ATP [cytosol] + H2O [cytosol] + L-Histidine [periplasm] → ADP [cytosol] + H+ [cytosol] + L-Histidine [cytosol] + Phosphate [cytosol]
   Genes: (I5Q81_RS03495 and I5Q81_RS02710) or (I5Q81_RS06010 and I5Q81_RS06015 and I5Q81_RS06020 and I5Q81_RS02715)

62. L-histidine reversible transport via proton symport (periplasm) (HISt2rpp)
   H+ [periplasm] + L-Histidine [periplasm] ⇌ H+ [cytosol] + L-Histidine [cytosol]

63. Hypoxanthine transport in via proton symport (periplasm) (HXANt2pp)
   H+ [periplasm] + Hypoxanthine [periplasm] → H+ [cytosol] + Hypoxanthine [cytosol]
   Genes: I5Q81_RS05510

64. L-isoleucine transport via ABC system (periplasm) (ILEabcpp)
   ATP [cytosol] + H2O [cytosol] + L-Isoleucine [periplasm] → ADP [cytosol] + H+ [cytosol] + L-Isoleucine [cytosol] + Phosphate [cytosol]
   Genes: I5Q81_RS06010 and I5Q81_RS06015 and I5Q81_RS06020 and I5Q81_RS02715

65. KDO(2)-lipid IV A transport via ABC system (periplasm) (K2L4Aabcpp)
   ATP [cytosol] + H2O [cytosol] + KDO(2)-lipid IV(A) [cytosol] → ADP [cytosol] + H+ [cytosol] + Phosphate [cytosol] + KDO(2)-lipid IV(A) [periplasm]
   Genes: msbA or WP_084081544.1

66. L-leucine transport via ABC system (periplasm) (LEUabcpp)
   ATP [cytosol] + H2O [cytosol] + L-Leucine [periplasm] → ADP [cytosol] + H+ [cytosol] + L-Leucine [cytosol] + Phosphate [cytosol]
   Genes: I5Q81_RS06010 and I5Q81_RS06015 and I5Q81_RS06020 and I5Q81_RS02715

67. D-Malate transport via proton symport (2 H) (periplasm) (MALDt2_2pp)
   2 H+ [periplasm] + D-Malate [periplasm] → 2 H+ [cytosol] + D-Malate [cytosol]
   Genes: I5Q81_RS07645

68. Methanol reversible transport via diffusion (periplasm) (MEOHtrpp)
   Methanol [periplasm] ⇌ Methanol [cytosol]
   Genes: none (spontaneous)

69. L-methionine transport via ABC system (periplasm) (METabcpp)
   ATP [cytosol] + H2O [cytosol] + L-Methionine [periplasm] → ADP [cytosol] + H+ [cytosol] + L-Methionine [cytosol] + Phosphate [cytosol]
   Genes: (I5Q81_RS08485 and I5Q81_RS08490) or (I5Q81_RS03635 and I5Q81_RS08485 and I5Q81_RS08490) or (I5Q81_RS06010 and I5Q81_RS06015 and I5Q81_RS06020 and I5Q81_RS02715)

70. Oxaloacetate transport via proton symport 2 H  periplasm (OAAt2_2pp)
   2 H+ [periplasm] + Oxaloacetate [periplasm] → 2 H+ [cytosol] + Oxaloacetate [cytosol]
   Genes: I5Q81_RS07645

71. Orotate transport via proton symport (2 H) (periplasm) (OROTt2_2pp)
   2 H+ [periplasm] + Orotate [periplasm] → 2 H+ [cytosol] + Orotate [cytosol]
   Genes: I5Q81_RS07645

72. Oxalate:Formate antiporter (periplasm) (OXFOt4pp)
   Formate [cytosol] + Oxalate [periplasm] ⇌ Oxalate [cytosol] + Formate [periplasm]
   Genes: I5Q81_RS04845

73. Phosphatidate transport via ABC system (n-C12:0, periplasm) (PA120abcpp)
   ATP [cytosol] + H2O [cytosol] + 1,2-didodecanoyl-sn-glycerol 3-phosphate [cytosol] → ADP [cytosol] + H+ [cytosol] + Phosphate [cytosol] + 1,2-didodecanoyl-sn-glycerol 3-phosphate [periplasm]
   Genes: msbA or WP_084081544.1

74. Phosphatidate transport via ABC system (n-C14:0, periplasm) (PA140abcpp)
   ATP [cytosol] + H2O [cytosol] + 1,2-ditetradecanoyl-sn-glycerol 3-phosphate [cytosol] → ADP [cytosol] + H+ [cytosol] + Phosphate [cytosol] + 1,2-ditetradecanoyl-sn-glycerol 3-phosphate [periplasm]
   Genes: msbA or WP_084081544.1

75. Phosphatidate transport via ABC system (n-C14:1, periplasm) (PA141abcpp)
   ATP [cytosol] + H2O [cytosol] + 1,2-ditetradec-7-enoyl-sn-glycerol 3-phosphate [cytosol] → ADP [cytosol] + H+ [cytosol] + Phosphate [cytosol] + 1,2-ditetradec-7-enoyl-sn-glycerol 3-phosphate [periplasm]
   Genes: msbA or WP_084081544.1

76. Phosphatidate transport via ABC system (n-C16:0, periplasm) (PA160abcpp)
   ATP [cytosol] + H2O [cytosol] + 1,2-dihexadecanoyl-sn-glycerol 3-phosphate [cytosol] → ADP [cytosol] + H+ [cytosol] + Phosphate [cytosol] + 1,2-dihexadecanoyl-sn-glycerol 3-phosphate [periplasm]
   Genes: msbA or WP_084081544.1

77. Phosphatidate transport via ABC system (n-C16:1, periplasm) (PA161abcpp)
   ATP [cytosol] + H2O [cytosol] + 1,2-dihexadec-9-enoyl-sn-glycerol 3-phosphate [cytosol] → ADP [cytosol] + H+ [cytosol] + Phosphate [cytosol] + 1,2-dihexadec-9-enoyl-sn-glycerol 3-phosphate [periplasm]
   Genes: msbA or WP_084081544.1

78. Phosphatidate transport via ABC system (n-C18:0, periplasm) (PA180abcpp)
   ATP [cytosol] + H2O [cytosol] + 1,2-dioctadecanoyl-sn-glycerol 3-phosphate [cytosol] → ADP [cytosol] + H+ [cytosol] + Phosphate [cytosol] + 1,2-dioctadecanoyl-sn-glycerol 3-phosphate [periplasm]
   Genes: msbA or WP_084081544.1

79. Phosphatidate transport via ABC system (n-C18:1, periplasm) (PA181abcpp)
   ATP [cytosol] + H2O [cytosol] + 1,2-dioctadec-11-enoyl-sn-glycerol 3-phosphate [cytosol] → ADP [cytosol] + H+ [cytosol] + Phosphate [cytosol] + 1,2-dioctadec-11-enoyl-sn-glycerol 3-phosphate [periplasm]
   Genes: msbA or WP_084081544.1

80. Phosphatidylethanolamine transport via ABC system (n-C12:0, periplasm) (PE120abcpp)
   ATP [cytosol] + H2O [cytosol] + Phosphatidylethanolamine (didodecanoyl, n-C12:0) [cytosol] → ADP [cytosol] + H+ [cytosol] + Phosphate [cytosol] + Phosphatidylethanolamine (didodecanoyl, n-C12:0) [periplasm]
   Genes: msbA or WP_084081544.1

81. Phosphatidylethanolamine transport via ABC system (n-C14:0, periplasm) (PE140abcpp)
   ATP [cytosol] + H2O [cytosol] + Phosphatidylethanolamine (ditetradecanoyl, n-C14:0) [cytosol] → ADP [cytosol] + H+ [cytosol] + Phosphate [cytosol] + Phosphatidylethanolamine (ditetradecanoyl, n-C14:0) [periplasm]
   Genes: msbA or WP_084081544.1

82. Phosphatidylethanolamine transport via ABC system (n-C14:1, periplasm) (PE141abcpp)
   ATP [cytosol] + H2O [cytosol] + Phosphatidylethanolamine (ditetradec-7-enoyl, n-C14:1) [cytosol] → ADP [cytosol] + H+ [cytosol] + Phosphate [cytosol] + Phosphatidylethanolamine (ditetradec-7-enoyl, n-C14:1) [periplasm]
   Genes: msbA or WP_084081544.1

83. Phosphatidylethanolamine transport via ABC system (n-C16:0, periplasm) (PE160abcpp)
   ATP [cytosol] + H2O [cytosol] + Phosphatidylethanolamine (dihexadecanoyl, n-C16:0) [cytosol] → ADP [cytosol] + H+ [cytosol] + Phosphate [cytosol] + Phosphatidylethanolamine (dihexadecanoyl, n-C16:0) [periplasm]
   Genes: msbA or WP_084081544.1

84. Phosphatidylethanolamine transport via ABC system (n-C16:1, periplasm) (PE161abcpp)
   ATP [cytosol] + H2O [cytosol] + Phosphatidylethanolamine (dihexadec-9enoyl, n-C16:1) [cytosol] → ADP [cytosol] + H+ [cytosol] + Phosphate [cytosol] + Phosphatidylethanolamine (dihexadec-9enoyl, n-C16:1) [periplasm]
   Genes: msbA or WP_084081544.1

85. Phosphatidylethanolamine transport via ABC system (n-C18:0, periplasm) (PE180abcpp)
   ATP [cytosol] + H2O [cytosol] + Phosphatidylethanolamine (dioctadecanoyl, n-C18:0) [cytosol] → ADP [cytosol] + H+ [cytosol] + Phosphate [cytosol] + Phosphatidylethanolamine (dioctadecanoyl, n-C18:0) [periplasm]
   Genes: msbA or WP_084081544.1

86. Phosphatidylethanolamine transport via ABC system (n-C18:1, periplasm) (PE181abcpp)
   ATP [cytosol] + H2O [cytosol] + Phosphatidylethanolamine (dioctadec-11-enoyl, n-C18:1) [cytosol] → ADP [cytosol] + H+ [cytosol] + Phosphate [cytosol] + Phosphatidylethanolamine (dioctadec-11-enoyl, n-C18:1) [periplasm]
   Genes: msbA or WP_084081544.1

87. Phosphatidylglycerol transport via ABC system (n-C12:0, periplasm) (PG120abcpp)
   ATP [cytosol] + H2O [cytosol] + Phosphatidylglycerol (didodecanoyl, n-C12:0) [cytosol] → ADP [cytosol] + H+ [cytosol] + Phosphate [cytosol] + Phosphatidylglycerol (didodecanoyl, n-C12:0) [periplasm]
   Genes: msbA or WP_084081544.1

88. Phosphatidylglycerol transport via ABC system (n-C14:0, periplasm) (PG140abcpp)
   ATP [cytosol] + H2O [cytosol] + Phosphatidylglycerol (ditetradecanoyl, n-C14:0) [cytosol] → ADP [cytosol] + H+ [cytosol] + Phosphate [cytosol] + Phosphatidylglycerol (ditetradecanoyl, n-C14:0) [periplasm]
   Genes: msbA or WP_084081544.1

89. Phosphatidylglycerol transport via ABC system (n-C14:1, periplasm) (PG141abcpp)
   ATP [cytosol] + H2O [cytosol] + Phosphatidylglycerol (ditetradec-7-enoyl, n-C14:1) [cytosol] → ADP [cytosol] + H+ [cytosol] + Phosphate [cytosol] + Phosphatidylglycerol (ditetradec-7-enoyl, n-C14:1) [periplasm]
   Genes: msbA or WP_084081544.1

90. Phosphatidylglycerol transport via ABC system (n-C16:0, periplasm) (PG160abcpp)
   ATP [cytosol] + H2O [cytosol] + Phosphatidylglycerol (dihexadecanoyl, n-C16:0) [cytosol] → ADP [cytosol] + H+ [cytosol] + Phosphate [cytosol] + Phosphatidylglycerol (dihexadecanoyl, n-C16:0) [periplasm]
   Genes: msbA or WP_084081544.1

91. Phosphatidylglycerol transport via ABC system (n-C16:1, periplasm) (PG161abcpp)
   ATP [cytosol] + H2O [cytosol] + Phosphatidylglycerol (dihexadec-9-enoyl, n-C16:1) [cytosol] → ADP [cytosol] + H+ [cytosol] + Phosphate [cytosol] + Phosphatidylglycerol (dihexadec-9-enoyl, n-C16:1) [periplasm]
   Genes: msbA or WP_084081544.1

92. Phosphatidylglycerol transport via ABC system (n-C18:0, periplasm) (PG180abcpp)
   ATP [cytosol] + H2O [cytosol] + Phosphatidylglycerol (dioctadecanoyl, n-C18:0) [cytosol] → ADP [cytosol] + H+ [cytosol] + Phosphate [cytosol] + Phosphatidylglycerol (dioctadecanoyl, n-C18:0) [periplasm]
   Genes: msbA or WP_084081544.1

93. Phosphatidylglycerol transport via ABC system (n-C18:1, periplasm) (PG181abcpp)
   ATP [cytosol] + H2O [cytosol] + Phosphatidylglycerol (dioctadec-11-enoyl, n-C18:1) [cytosol] → ADP [cytosol] + H+ [cytosol] + Phosphate [cytosol] + Phosphatidylglycerol (dioctadec-11-enoyl, n-C18:1) [periplasm]
   Genes: msbA or WP_084081544.1

94. Phosphatidylglycerophosphate transport via ABC system (n-C12:0, periplasm) (PGP120abcpp)
   ATP [cytosol] + H2O [cytosol] + Phosphatidylglycerophosphate (didodecanoyl, n-C12:0) [cytosol] → ADP [cytosol] + H+ [cytosol] + Phosphate [cytosol] + Phosphatidylglycerophosphate (didodecanoyl, n-C12:0) [periplasm]
   Genes: msbA or WP_084081544.1

95. Phosphatidylglycerophosphate transport via ABC system (n-C14:0, periplasm) (PGP140abcpp)
   ATP [cytosol] + H2O [cytosol] + Phosphatidylglycerophosphate (ditetradecanoyl, n-C14:0) [cytosol] → ADP [cytosol] + H+ [cytosol] + Phosphate [cytosol] + Phosphatidylglycerophosphate (ditetradecanoyl, n-C14:0) [periplasm]
   Genes: msbA or WP_084081544.1

96. Phosphatidylglycerophosphate transport via ABC system (n-C14:1, periplasm) (PGP141abcpp)
   ATP [cytosol] + H2O [cytosol] + Phosphatidylglycerophosphate (ditetradec-7-enoyl, n-C14:1) [cytosol] → ADP [cytosol] + H+ [cytosol] + Phosphate [cytosol] + Phosphatidylglycerophosphate (ditetradec-7-enoyl, n-C14:1) [periplasm]
   Genes: msbA or WP_084081544.1

97. Phosphatidylglycerophosphate transport via ABC system (n-C16:0, periplasm) (PGP160abcpp)
   ATP [cytosol] + H2O [cytosol] + Phosphatidylglycerophosphate (dihexadecanoyl, n-C16:0) [cytosol] → ADP [cytosol] + H+ [cytosol] + Phosphate [cytosol] + Phosphatidylglycerophosphate (dihexadecanoyl, n-C16:0) [periplasm]
   Genes: msbA or WP_084081544.1

98. Phosphatidylglycerophosphate transport via ABC system (n-C16:1, periplasm) (PGP161abcpp)
   ATP [cytosol] + H2O [cytosol] + Phosphatidylglycerophosphate (dihexadec-9-enoyl, n-C16:1) [cytosol] → ADP [cytosol] + H+ [cytosol] + Phosphate [cytosol] + Phosphatidylglycerophosphate (dihexadec-9-enoyl, n-C16:1) [periplasm]
   Genes: msbA or WP_084081544.1

99. Phosphatidylglycerophosphate transport via ABC system (n-C18:0, periplasm) (PGP180abcpp)
   ATP [cytosol] + H2O [cytosol] + Phosphatidylglycerophosphate (dioctadecanoyl, n-C18:0) [cytosol] → ADP [cytosol] + H+ [cytosol] + Phosphate [cytosol] + Phosphatidylglycerophosphate (dioctadecanoyl, n-C18:0) [periplasm]
   Genes: msbA or WP_084081544.1

100. Phosphatidylglycerophosphate transport via ABC system (n-C18:1, periplasm) (PGP181abcpp)
   ATP [cytosol] + H2O [cytosol] + Phosphatidylglycerophosphate (dioctadec-11-enoyl, n-C18:1) [cytosol] → ADP [cytosol] + H+ [cytosol] + Phosphate [cytosol] + Phosphatidylglycerophosphate (dioctadec-11-enoyl, n-C18:1) [periplasm]
   Genes: msbA or WP_084081544.1

101. Protoheme transport via ABC system (periplasm) (PHEMEabcpp), EC 3.6.3.41
   ATP [cytosol] + H2O [cytosol] + Protoheme [cytosol] → ADP [cytosol] + H+ [cytosol] + Phosphate [cytosol] + Protoheme [periplasm]
   Genes: (ccmC and ccmB and ccmA) or (secD and tgt and WP_084081612.1)

102. Na+/Propionate symporter (periplasm) (PPAt4pp)
   Sodium [periplasm] + Propionate (n-C3:0) [periplasm] → Sodium [cytosol] + Propionate (n-C3:0) [cytosol]
   Genes: putP

103. L-proline transport via ABC system (periplasm) (PROabcpp)
   ATP [cytosol] + H2O [cytosol] + L-Proline [periplasm] → ADP [cytosol] + H+ [cytosol] + Phosphate [cytosol] + L-Proline [cytosol]
   Genes: I5Q81_RS06010 and I5Q81_RS06015 and I5Q81_RS06020 and I5Q81_RS02715

104. L-proline reversible transport via proton symport (periplasm) (PROt2rpp)
   H+ [periplasm] + L-Proline [periplasm] ⇌ H+ [cytosol] + L-Proline [cytosol]

105. L-Prolinylglycine (Pro-Gly) transport via ABC system (periplasm) (PROGLYabcpp)
   ATP [cytosol] + H2O [cytosol] + L-Prolinylglycine [periplasm] → ADP [cytosol] + H+ [cytosol] + Phosphate [cytosol] + L-Prolinylglycine [cytosol]

106. Na+/Proline-L symporter (periplasm) (PROt4pp)
   Sodium [periplasm] + L-Proline [periplasm] → Sodium [cytosol] + L-Proline [cytosol]
   Genes: putP

107. Putrescine transport via ABC system (periplasm) (PTRCabcpp), EC 3.6.3.31
   ATP [cytosol] + H2O [cytosol] + Putrescine [periplasm] → ADP [cytosol] + H+ [cytosol] + Phosphate [cytosol] + Putrescine [cytosol]
   Genes: I5Q81_RS06580

108. Putrescine/ornithine antiporter (periplasm) (PTRCORNt7pp)
   Ornithine [cytosol] + Putrescine [periplasm] ⇌ Putrescine [cytosol] + Ornithine [periplasm]
   Genes: WP_089275678.1

109. Putrescine transport in via proton symport (PTRCt2pp)
   H+ [periplasm] + Putrescine [periplasm] → H+ [cytosol] + Putrescine [cytosol]
   Genes: WP_089275678.1

110. D-ribose transport via ABC system (periplasm) (RIBabcpp), EC 3.6.3.17
   ATP [cytosol] + H2O [cytosol] + D-Ribose [periplasm] → ADP [cytosol] + H+ [cytosol] + Phosphate [cytosol] + D-Ribose [cytosol]
   Genes: I5Q81_RS05465

111. L-serine via sodium symport (periplasm) (SERt4pp)
   Sodium [periplasm] + L-Serine [periplasm] → Sodium [cytosol] + L-Serine [cytosol]
   Genes: sstT

112. D-tartrate transport via proton symport (3 H) (periplasm) (TARTt2_3pp)
   3 H+ [periplasm] + D-tartrate [periplasm] → 3 H+ [cytosol] + D-tartrate [cytosol]
   Genes: I5Q81_RS03885

113. Toluene transport via diffusion (TOLtpp)
   Toluene [periplasm] ⇌ Toluene [cytosol]

114. L-tryptophan reversible transport via proton symport (periplasm) (TRPt2rpp)
   H+ [periplasm] + L-Tryptophan [periplasm] ⇌ H+ [cytosol] + L-Tryptophan [cytosol]
   Genes: yddG

115. Uracil transport in via proton symport (periplasm) (URAt2pp)
   H+ [periplasm] + Uracil [periplasm] → H+ [cytosol] + Uracil [cytosol]
   Genes: I5Q81_RS05055

116. L-valine transport via ABC system (periplasm) (VALabcpp)
   ATP [cytosol] + H2O [cytosol] + L-Valine [periplasm] → ADP [cytosol] + H+ [cytosol] + Phosphate [cytosol] + L-Valine [cytosol]
   Genes: I5Q81_RS06010 and I5Q81_RS06015 and I5Q81_RS06020 and I5Q81_RS02715

117. L-arabinose transport via proton symport (periplasm) (ARBt2rpp)
   L-Arabinose [periplasm] + H+ [periplasm] ⇌ L-Arabinose [cytosol] + H+ [cytosol]

118. L-arabinose transport via proton antiport (periplasm) (ARBt3ipp)
   L-Arabinose [cytosol] + H+ [periplasm] → H+ [cytosol] + L-Arabinose [periplasm]
   Genes: I5Q81_RS04940

119. L-arginine transport via ABC system (periplasm) (ARGabcpp), EC 3.6.3.21
   ATP [cytosol] + H2O [cytosol] + L-Arginine [periplasm] → ADP [cytosol] + L-Arginine [cytosol] + H+ [cytosol] + Phosphate [cytosol]
   Genes: (I5Q81_RS03495 and I5Q81_RS02710) or (I5Q81_RS06010 and I5Q81_RS06015 and I5Q81_RS06020 and I5Q81_RS02715)

120. L-arginine transport out via proton antiport (cytoplasm to periplasm) (ARGt3pp)
   L-Arginine [cytosol] + H+ [periplasm] → H+ [cytosol] + L-Arginine [periplasm]
   Genes: WP_066596004.1

121. L-cysteine uptake via ABC system (periplasm) (CYSabcpp), EC 3.6.3.21
   ATP [cytosol] + H2O [cytosol] + L-Cysteine [periplasm] → ADP [cytosol] + L-Cysteine [cytosol] + H+ [cytosol] + Phosphate [cytosol]

122. L-cysteine export via facilitated transport (CYStpp)
   L-Cysteine [cytosol] → L-Cysteine [periplasm]
   Genes: WP_066592529.1

123. D-arabinose transport via proton symport (periplasm) (DARBt2rpp)
   H+ [periplasm] + D Arabinose [periplasm] → H+ [cytosol] + D Arabinose [cytosol]
   Genes: I5Q81_RS00845

124. D-arabinose transport via proton antiport (periplasm) (DARBt3ipp)
   H+ [periplasm] + D Arabinose [cytosol] → H+ [cytosol] + D Arabinose [periplasm]
   Genes: I5Q81_RS04940

125. Indole transport via proton symport, irreversible (periplasm) (INDOLEt2pp)
   H+ [cytosol] + Indole [cytosol] → H+ [periplasm] + Indole [periplasm]
   Genes: I5Q81_RS04300 or (I5Q81_RS04295 and I5Q81_RS04300)

126. Indole transport via proton symport, reversible (periplasm) (INDOLEt2rpp)
   H+ [periplasm] + Indole [periplasm] ⇌ H+ [cytosol] + Indole [cytosol]

127. Lactose transport via proton aniport (periplasm) (LCTSt3ipp)
   Lactose [cytosol] + H+ [periplasm] → H+ [cytosol] + Lactose [periplasm]
   Genes: I5Q81_RS04940

128. Lactose transport via proton symport (periplasm) (LCTStpp)
   H+ [periplasm] + Lactose [periplasm] ⇌ H+ [cytosol] + Lactose [cytosol]

129. L-lysine transport via ABC system (periplasm) (LYSabcpp), EC 3.6.3.21
   ATP [cytosol] + H2O [cytosol] + L-Lysine [periplasm] → ADP [cytosol] + H+ [cytosol] + L-Lysine [cytosol] + Phosphate [cytosol]
   Genes: I5Q81_RS03495 and I5Q81_RS02710

130. L-lysine transport out via proton antiport (cytoplasm to periplasm) (LYSt3pp)
   L-Lysine [cytosol] + H+ [periplasm] → H+ [cytosol] + L-Lysine [periplasm]
   Genes: I5Q81_RS04850 or WP_066596004.1

131. Malate transport via proton symport (2 H) (periplasm) (MALt2_2pp)
   2 H+ [periplasm] + L-Malate [periplasm] → 2 H+ [cytosol] + L-Malate [cytosol]
   Genes: I5Q81_RS07645

132. L-malate transport out via proton antiport (periplasm) (MALt3pp)
   L-Malate [cytosol] + H+ [periplasm] → H+ [cytosol] + L-Malate [periplasm]

133. Malate transport via proton symport (3 H) (periplasm) (MALt2_3pp)
   3 H+ [periplasm] + L-Malate [periplasm] → 3 H+ [cytosol] + L-Malate [cytosol]
   Genes: I5Q81_RS00375 or I5Q81_RS03885 or I5Q81_RS06680 or WP_066595618.1

134. Melibiose transport in via symport (periplasm) (MELIBt2pp)
   H+ [periplasm] + Melibiose [periplasm] → H+ [cytosol] + Melibiose [cytosol]

135. Melibiose transport in via antiport (periplasm) (MELIBt3ipp)
   Melibiose [cytosol] + H+ [periplasm] → H+ [cytosol] + Melibiose [periplasm]
   Genes: I5Q81_RS04940

136. L-threonine efflux transport via proton antiport (periplasm) (THRt2pp)
   L-Threonine [cytosol] + H+ [periplasm] → H+ [cytosol] + L-Threonine [periplasm]
   Genes: I5Q81_RS06700

137. L-threonine  via sodium symport (periplasm) (THRt4pp)
   Sodium [periplasm] + L-Threonine [periplasm] → Sodium [cytosol] + L-Threonine [cytosol]
   Genes: sstT

Genes: lplT, I5Q81_RS07920, I5Q81_RS07645, I5Q81_RS05510, I5Q81_RS04940, I5Q81_RS03495, I5Q81_RS02710, I5Q81_RS06010, I5Q81_RS06015, I5Q81_RS06020, I5Q81_RS02715, WP_066596004.1, I5Q81_RS00375, I5Q81_RS03885, I5Q81_RS06680, WP_066595618.1, WP_089275762.1, I5Q81_RS03335, WP_066592529.1, I5Q81_RS00845, ychF, dcuC, I5Q81_RS02705, WP_066595965.1, gltS, I5Q81_RS04300, I5Q81_RS04295, msbA, WP_084081544.1, I5Q81_RS04850, I5Q81_RS08485, I5Q81_RS08490, I5Q81_RS03635, I5Q81_RS04845, ccmC, ccmB, ccmA, secD, tgt, WP_084081612.1, putP, I5Q81_RS06580, WP_089275678.1, I5Q81_RS05465, sstT, I5Q81_RS06700, yddG, I5Q81_RS05055